AGORA2 Escherichia coli TW09098: Others
Organism: Escherichia coli TW09098
4 reactions and 4 genes.

1. Carnityl-CoA dehydratse (CRNCDH), EC 4.2.1.149
   L-Carnitinyl-CoA <-> crotonobetainyl-CoA + H2O  (cytosol)
   Genes: ECTW09098_RS24755

2. 2,3-dihydroxybenzoate adenylate synthase (DHBS), EC 2.7.7.58
   2,3-Dihydroxybenzoate + ATP + H+ -> (2,3-Dihydroxybenzoyl)adenylate + Diphosphate  (cytosol)
   Genes: ECTW09098_RS21900

3. NADPH protein-disulfide oxidoreductase (PRODTHLOX)
   NADP+ + Protein dithiol <-> H+ + NADPH + Protein disulfide  (cytosol)
   Genes: ECTW09098_RS01460

4. Peptide-methionine thioredoxin-disulfide S-oxidoreductase (TRDOXOX)
   H2O + Peptide-L-methionine + Oxidized thioredoxin <-> Peptide-L-methionine (R)-S-oxide + Reduced thioredoxin  (cytosol)
   Genes: ECTW09098_RS14075